One subsystem of bsubtilis (hollowjellyfish0405/GEM-Analysis-gapseq-AlphaGEM-Zebrafish), a genome-scale metabolic model of an organism or community that the file does not name: 33 reactions and 2 genes.

reaction | equation | compartment | EC | gene rule | PMID
CDPdiacylglycerol:sn-glycerol-3-phosphate 3-phosphatidyltransferase | Glycerol-3-phosphate + CDP-diacylglycerol ⇌ CMP + Phosphatidylglycerophosphate | cytosol | 2.7.8.5 | sp_P46322_P46322 | -
Phosphatidylglycerophosphate phosphohydrolase | H2O + Phosphatidylglycerophosphate → Phosphate + H+ + Phosphatidylglycerol | cytosol | 3.1.3.27 | sp_O34349_O34349 | -
Phosphatidylglycerol phosphate phosphatase (Ecoli) | H2O + Phosphatidylglycerophosphate → Phosphate + H+ + Phospatidylglycerol (Ecoli) | cytosol | 3.1.3.27 | sp_O34349_O34349 | -
Phosphatidylglycerol synthase (n-C12:0) | Glycerol-3-phosphate + CDP-1,2-didodecanoylglycerol → CMP + Phosphatidylglycerophosphate didodecanoyl | cytosol | 2.7.8.5 | sp_P46322_P46322 | -
phosphatidylglycerol phosphate phosphatase (n-C14:0) | H2O + Phosphatidylglycerophosphate didodecanoyl → Phosphate + H+ + Phosphatidylglycerol didodecanoyl | cytosol | 3.1.3.27 | sp_O34349_O34349 | -
Phosphatidylglycerol synthase (n-C14:0) | Glycerol-3-phosphate + CDP-1,2-ditetradecanoylglycerol → CMP + Phosphatidylglycerophosphate ditetradecanoyl | cytosol | 2.7.8.5 | sp_P46322_P46322 | -
phosphatidylglycerol phosphate phosphatase (n-C14:0) | H2O + Phosphatidylglycerophosphate ditetradecanoyl → Phosphate + H+ + Phosphatidylglycerol ditetradecanoyl | cytosol | 3.1.3.27 | sp_O34349_O34349 | -
Phosphatidylglycerol synthase (n-C14:1) | Glycerol-3-phosphate + CDP-1,2-ditetradec-7-enoylglycerol → CMP + Phosphatidylglycerophosphate ditetradec-7-enoyl | cytosol | 2.7.8.5 | sp_P46322_P46322 | -
phosphatidylglycerol phosphate phosphatase (n-C14:1) | H2O + Phosphatidylglycerophosphate ditetradec-7-enoyl → Phosphate + H+ + Phosphatidylglycerol ditetradec-7-enoyl | cytosol | 3.1.3.27 | sp_O34349_O34349 | -
Phosphatidylglycerol synthase (n-C16:0) | Glycerol-3-phosphate + CDP-1,2-dihexadecanoylglycerol → CMP + Phosphatidylglycerophosphate dihexadecanoyl | cytosol | 2.7.8.5 | sp_P46322_P46322 | -
phosphatidylglycerol phosphate phosphatase (n-C16:0) | H2O + Phosphatidylglycerophosphate dihexadecanoyl → Phosphate + H+ + Phosphatidylglycerol dihexadecanoyl | cytosol | 3.1.3.27 | sp_O34349_O34349 | -
Phosphatidylglycerol synthase (n-C16:1) | Glycerol-3-phosphate + CDP-1,2-dihexadec-9-enoylglycerol → CMP + Phosphatidylglycerophosphate dihexadec-9-enoyl | cytosol | 2.7.8.5 | sp_P46322_P46322 | -
phosphatidylglycerol phosphate phosphatase (n-C16:1) | H2O + Phosphatidylglycerophosphate dihexadec-9-enoyl → Phosphate + H+ + Phosphatidylglycerol dihexadec-9-enoyl | cytosol | 3.1.3.27 | sp_O34349_O34349 | -
Phosphatidylglycerol synthase (n-C18:0) | Glycerol-3-phosphate + CDP-1,2-dioctadecanoylglycerol → CMP + Phosphatidylglycerophosphate dioctadecanoyl | cytosol | 2.7.8.5 | sp_P46322_P46322 | -
phosphatidylglycerol phosphate phosphatase (n-C18:0) | H2O + Phosphatidylglycerophosphate dioctadecanoyl → Phosphate + H+ + Phosphatidylglycerol dioctadecanoyl | cytosol | 3.1.3.27 | sp_O34349_O34349 | -
Phosphatidylglycerol synthase (n-C18:1) | Glycerol-3-phosphate + CDP-1,2-dioctadec-11-enoylglycerol → CMP + Phosphatidylglycerophosphate dioctadec-11-enoyl | cytosol | 2.7.8.5 | sp_P46322_P46322 | -
phosphatidylglycerol phosphate phosphatase (n-C18:1) | H2O + Phosphatidylglycerophosphate dioctadec-11-enoyl → Phosphate + H+ + Phosphatidylglycerol dioctadec-11-enoyl | cytosol | 3.1.3.27 | sp_O34349_O34349 | -
isoheptadecanoyl-CDPdiacylglycerol:sn-glycerol-3-phosphate 3-phosphatidyltransferase | Glycerol-3-phosphate + CDP-1,2-diisoheptadecanoylglycerol ⇌ CMP + Diisoheptadecanoylphosphatidylglycerophosphate | cytosol | 2.7.8.5 | sp_P46322_P46322 | -
isoheptadecanoyl-Phosphatidylglycerophosphate phosphohydrolase | H2O + Diisoheptadecanoylphosphatidylglycerophosphate → Phosphate + H+ + Diisoheptadecanoylphosphatidylglycerol | cytosol | 3.1.3.27 | sp_O34349_O34349 | -
anteisoheptadecanoyl-CDPdiacylglycerol:sn-glycerol-3-phosphate 3-phosphatidyltransferase | Glycerol-3-phosphate + CDP-1,2-dianteisoheptadecanoylglycerol ⇌ CMP + Dianteisoheptadecanoylphosphatidylglycerophosphate | cytosol | 2.7.8.5 | sp_P46322_P46322 | -
anteisoheptadecanoyl-Phosphatidylglycerophosphate phosphohydrolase | H2O + Dianteisoheptadecanoylphosphatidylglycerophosphate → Phosphate + H+ + Dianteisoheptadecanoylphosphatidylglycerol | cytosol | 3.1.3.27 | sp_O34349_O34349 | -
isotetradecanoyl-CDPdiacylglycerol:sn-glycerol-3-phosphate 3-phosphatidyltransferase | Glycerol-3-phosphate + CDP-1,2-diisotetradecanoylglycerol ⇌ CMP + Diisotetradecanoylphosphatidylglycerophosphate | cytosol | 2.7.8.5 | sp_P46322_P46322 | -
isotetradecanoyl-Phosphatidylglycerophosphate phosphohydrolase | H2O + Diisotetradecanoylphosphatidylglycerophosphate → Phosphate + H+ + Diisotetradecanoylphosphatidylglycerol | cytosol | 3.1.3.27 | sp_O34349_O34349 | -
isopentadecanoyl-CDPdiacylglycerol:sn-glycerol-3-phosphate 3-phosphatidyltransferase | Glycerol-3-phosphate + CDP-1,2-diisopentadecanoylglycerol ⇌ CMP + Diisopentadecanoylphosphatidylglycerophosphate | cytosol | 2.7.8.5 | sp_P46322_P46322 | -
isopentadecanoyl-Phosphatidylglycerophosphate phosphohydrolase | H2O + Diisopentadecanoylphosphatidylglycerophosphate → Phosphate + H+ + Diisopentadecanoylphosphatidylglycerol | cytosol | 3.1.3.27 | sp_O34349_O34349 | -
anteisopentadecanoyl-CDPdiacylglycerol:sn-glycerol-3-phosphate 3-phosphatidyltransferase | Glycerol-3-phosphate + CDP-1,2-dianteisopentadecanoylglycerol ⇌ CMP + Dianteisopentadecanoylphosphatidylglycerophosphate | cytosol | 2.7.8.5 | sp_P46322_P46322 | -
anteisopentadecanoyl-Phosphatidylglycerophosphate phosphohydrolase | H2O + Dianteisopentadecanoylphosphatidylglycerophosphate → Phosphate + H+ + Dianteisopentadecanoylphosphatidylglycerol | cytosol | 3.1.3.27 | sp_O34349_O34349 | -
isohexadecanoyl-CDPdiacylglycerol:sn-glycerol-3-phosphate 3-phosphatidyltransferase | Glycerol-3-phosphate + CDP-1,2-diisohexadecanoylglycerol ⇌ CMP + Diisohexadecanoylphosphatidylglycerophosphate | cytosol | 2.7.8.5 | sp_P46322_P46322 | -
isohexadecanoyl-Phosphatidylglycerophosphate phosphohydrolase | H2O + Diisohexadecanoylphosphatidylglycerophosphate → Phosphate + H+ + Diisohexadecanoylphosphatidylglycerol | cytosol | 3.1.3.27 | sp_O34349_O34349 | -
PGP phosphatase | H2O + phosphatidylglycerolphosphate (1-oleoyl, 2-palmitoyl) → Phosphate + (2S)-2,3-dihydroxypropyl (2R)-2-(hexadecanoyloxy)-3-[(9Z)-octadec-9-enoyloxy]propyl phosphate | cytosol | 3.1.3.27 | sp_O34349_O34349 | -
phosphatidylglycerol phosphatase | H2O + phosphatidylglycerolphosphate (1,2-di-stearoyl) → Phosphate + phosphatidylglycerol (dioctadecanoyl, n-C18:0) | cytosol | 3.1.3.27 | sp_O34349_O34349 | -
phosphatidylglycerol phosphatase | H2O + 1,2-dipalmitoyl-phosphatidylglycerol-phosphate → Phosphate + (2R)-2,3-bis(hexadecanoyloxy)propyl (2S)-2,3-dihydroxypropyl phosphate | cytosol | 3.1.3.27 | sp_O34349_O34349 | -
phosphatidylglycerol phosphatase | H2O + Phosphatidylglycerophosphate (dihexadec-9-enoyl, n-C16:1) → Phosphate + phosphatidylglycerol (dihexadec-9-enoyl, n-C16:1) | cytosol | 3.1.3.27 | sp_O34349_O34349 | -

Genes: sp_P46322_P46322, sp_O34349_O34349

Subsystem: cardiolipin biosynthesis III